Model Exported from COBRA Toolbox (emilpaulitz/PCM): Reactions with no subsystem (part 1 of 3)
Organism: an organism or community that the file does not name
669 reactions and 518 genes.

reaction | equation | compartment | EC | gene rule | PMID
usage_prot_A0A1I9LMN9 | prot_pool → prot_A0A1I9LMN9 | chloroplast | - | At3g55870 | -
usage_prot_B5X4Z4 | prot_pool → prot_B5X4Z4 | chloroplast | - | At4g37670 | -
usage_prot_B9DFU2 | prot_pool → prot_B9DFU2 | chloroplast | - | At2g26170 | -
usage_prot_B9DHD3 | prot_pool → prot_B9DHD3 | chloroplast | - | At5g10330 | -
usage_prot_F4I8U2 | prot_pool → prot_F4I8U2 | chloroplast | - | At1g05610 | -
usage_prot_F4I907 | prot_pool → prot_F4I907 | chloroplast | - | At1g17650 | -
usage_prot_F4IPY2 | prot_pool → prot_F4IPY2 | chloroplast | - | At2g31170 | -
usage_prot_F4JHA2 | prot_pool → prot_F4JHA2 | chloroplast | - | At4g02260 | -
usage_prot_F4JJT9 | prot_pool → prot_F4JJT9 | chloroplast | - | At4g33760 | -
usage_prot_F4KE63 | prot_pool → prot_F4KE63 | chloroplast | - | At5g16715 | -
usage_prot_G00020 | prot_pool → prot_G00020 | chloroplast | - | ATCol_0_1G17110 | -
usage_prot_G00033 | prot_pool → prot_G00033 | chloroplast | - | ATCol_0_1G31920 | -
usage_prot_G00037 | prot_pool → prot_G00037 | chloroplast | - | ATCol_0_1G24610 | -
usage_prot_G00041 | prot_pool → prot_G00041 | chloroplast | - | ATCol_0_1G66160 | -
usage_prot_G00054 | prot_pool → prot_G00054 | chloroplast | - | ATCol_0_1G38200 | -
usage_prot_G00057 | prot_pool → prot_G00057 | chloroplast | - | ATCol_0_1G59070 | -
usage_prot_G00063 | prot_pool → prot_G00063 | chloroplast | - | ATCol_0_1G38770 | -
usage_prot_G00064 | prot_pool → prot_G00064 | chloroplast | - | ATCol_0_1G36350 | -
pyruvate:[dihydrolipoyllysine-residue acetyltransferase]-lipoyllysine 2-oxidoreductase (decarboxylating, acceptor-acetylating) | Pyruvate + H+, proton + (R)-N6-lipoyl-L-lysyl-[protein] + 0.0210917 prot_G00064 → (R)-N6-(S8-acetyldihydrolipoyl)-L-lysine residue + CO2, carbon dioxide | chloroplast | 1.2.4.1 | ATCol_0_1G36350 | -
formate:NADP+ oxidoreductase (reversible) | Nicotinamide adenine dinucleotide phosphate - reduced + CO2, carbon dioxide + 0.448643 prot_standard → Nicotinamide adenine dinucleotide phosphate + Formate | chloroplast | 1.17.1.10 | - | -
formate:NADP+ oxidoreductase | Nicotinamide adenine dinucleotide phosphate + Formate + 0.448643 prot_standard → Nicotinamide adenine dinucleotide phosphate - reduced + CO2, carbon dioxide | chloroplast | 1.17.1.10 | - | -
usage_prot_G00074 | prot_pool → prot_G00074 | chloroplast | - | ATCol_0_1G17090 | -
L-cysteine:sulfur-acceptor sulfurtransferase | Cysteine + [Protein]-L-cysteine + 0.779852 prot_G00074 → L-Alanine + [Protein]-S-sulfanyl-L-cysteine | chloroplast | 2.8.1.7 | ATCol_0_1G17090 | -
L-cysteine:sulfur-acceptor sulfurtransferase (reversible) | L-Alanine + [Protein]-S-sulfanyl-L-cysteine + 0.779852 prot_G00074 → Cysteine + [Protein]-L-cysteine | chloroplast | 2.8.1.7 | ATCol_0_1G17090 | -
O3-acetyl-L-serine:thiosulfate 2-amino-2-carboxyethyltransferase (reducing, L-cysteine-forming); (reversible) | Acetate + 2 H+, proton + Sulfite + Cysteine + Thioredoxin disulfide + 0.00533231 prot_P47999 → Thiosulfate + Thioredoxin + O-Acetyl-L-serine | chloroplast | 2.5.1.47 | At2g43750 | -
O3-acetyl-L-serine:thiosulfate 2-amino-2-carboxyethyltransferase (reducing, L-cysteine-forming); | Thiosulfate + Thioredoxin + O-Acetyl-L-serine + 0.0498755 prot_P47999 → Acetate + 2 H+, proton + Sulfite + Cysteine + Thioredoxin disulfide | chloroplast | 2.5.1.47 | At2g43750 | -
spontaneous NADH damaging; MNXR117736 | H2O, water + Nicotinamide adenine dinucleotide - reduced + 2 H+, proton + 0.448643 prot_standard → (6S)-6beta-Hydroxy-1,4,5,6-tetrahydronicotinamide-adenine dinucleotide | chloroplast | - | - | -
glutathione:NAD+ oxidoreductase (reversible) | Nicotinamide adenine dinucleotide - reduced + H+, proton + Glutathione disulfide + 0.28052 prot_G00672 → 2 Glutathione + Nicotinamide adenine dinucleotide | chloroplast | 1.8.1.7 | ATCol_0_3G48620 | -
glutathione:NAD+ oxidoreductase | 2 Glutathione + Nicotinamide adenine dinucleotide + 0.261826 prot_G00672 → Nicotinamide adenine dinucleotide - reduced + H+, proton + Glutathione disulfide | chloroplast | 1.8.1.7 | ATCol_0_3G48620 | -
glutamate racemase | Glutamate + H+, proton + 0.448643 prot_standard → D-Glutamate | chloroplast | 5.1.1.3 | - | -
glutamate racemase (reversible) | D-Glutamate + 0.448643 prot_standard → Glutamate + H+, proton | chloroplast | 5.1.1.3 | - | -
GTP:pyruvate 2-O-phosphotransferase | Phosphoenolpyruvate + H+, proton + Guanosine diphosphate + 0.00453322 prot_G00320 + 0.00651486 prot_G00918 → Pyruvate + Guanosine triphosphate | chloroplast | 2.7.1.40 | ATCol_0_1G38420 and ATCol_0_3G31320 | -
D-alanine:2-oxoglutarate aminotransferase (reversible) | Pyruvate + D-Glutamate + 0.0335498 prot_Q8L493 → alpha-Ketoglutarate, 2-Oxoglutarate + H+, proton + D-Alanine | chloroplast | 2.6.1.21 | At5g57850 | -
D-alanine:2-oxoglutarate aminotransferase | alpha-Ketoglutarate, 2-Oxoglutarate + H+, proton + D-Alanine + 0.0335498 prot_Q8L493 → Pyruvate + D-Glutamate | chloroplast | 2.6.1.21 | At5g57850 | -
pyruvate:[dihydrolipoyllysine-residue acetyltransferase]-lipoyllysine 2-oxidoreductase (decarboxylating, acceptor-acetylating) | Pyruvate + H+, proton + (R)-N6-lipoyl-L-lysyl-[protein] + 0.0225383 prot_G00358 → (R)-N6-(S8-acetyldihydrolipoyl)-L-lysine residue + CO2, carbon dioxide | chloroplast | 1.2.4.1 | ATCol_0_1G10090 | -
pyruvate:[dihydrolipoyllysine-residue acetyltransferase]-lipoyllysine 2-oxidoreductase (decarboxylating, acceptor-acetylating) | Pyruvate + H+, proton + (R)-N6-lipoyl-L-lysyl-[protein] + 0.0209608 prot_G00550 → (R)-N6-(S8-acetyldihydrolipoyl)-L-lysine residue + CO2, carbon dioxide | chloroplast | 1.2.4.1 | ATCol_0_2G39250 | -
2-Acetolactate pyruvate-lyase (carboxylating) (reversible) | Pyruvate + 2-(alpha-Hydroxyethyl)thiamine diphosphate + 1.04329 prot_G00847 → ThPP, Thiamine pyrophosphate + 2-Acetolactate | chloroplast | 2.2.1.6 | ATCol_0_3G42980 | -
2-Acetolactate pyruvate-lyase (carboxylating) | ThPP, Thiamine pyrophosphate + 2-Acetolactate + 1.13182 prot_G00847 → Pyruvate + 2-(alpha-Hydroxyethyl)thiamine diphosphate | chloroplast | 2.2.1.6 | ATCol_0_3G42980 | -
(S)-2-Aceto-2-hydroxybutanoate pyruvate-lyase (carboxylating) | H+, proton + 2-Oxobutanoate + 2-(alpha-Hydroxyethyl)thiamine diphosphate + 5.08998 prot_G00847 → ThPP, Thiamine pyrophosphate + (S)-2-Aceto-2-hydroxybutanoate | chloroplast | 2.2.1.6 | ATCol_0_3G42980 | -
(S)-2-Aceto-2-hydroxybutanoate pyruvate-lyase (carboxylating) (reversible) | ThPP, Thiamine pyrophosphate + (S)-2-Aceto-2-hydroxybutanoate + 1.13182 prot_G00847 → H+, proton + 2-Oxobutanoate + 2-(alpha-Hydroxyethyl)thiamine diphosphate | chloroplast | 2.2.1.6 | ATCol_0_3G42980 | -
GTP:pyruvate 2-O-phosphotransferase | Phosphoenolpyruvate + H+, proton + Guanosine diphosphate + 0.00651486 prot_G00918 + 0.00459929 prot_G01310 → Pyruvate + Guanosine triphosphate | chloroplast | 2.7.1.40 | ATCol_0_3G31320 and ATCol_0_5G50560 | -
CTP:pyruvate 2-O-phosphotransferase | Phosphoenolpyruvate + H+, proton + CDP + 0.00453322 prot_G00320 + 0.00651486 prot_G00918 → Pyruvate + Cytidine triphosphate | chloroplast | 2.7.1.40 | ATCol_0_1G38420 and ATCol_0_3G31320 | -
CTP:D-fructose-6-phosphate 1-phosphotransferase | H+, proton + D-Fructose 6-phosphate + Cytidine triphosphate + 0.226403 prot_G00535 → CDP + Fructose 1,6-bisphosphate | chloroplast | 2.7.1.11 | ATCol_0_2G28080 | -
CTP:pyruvate 2-O-phosphotransferase | Phosphoenolpyruvate + H+, proton + CDP + 0.00651486 prot_G00918 + 0.00459929 prot_G01310 → Pyruvate + Cytidine triphosphate | chloroplast | 2.7.1.40 | ATCol_0_3G31320 and ATCol_0_5G50560 | -
CTP:D-fructose-6-phosphate 1-phosphotransferase | H+, proton + D-Fructose 6-phosphate + Cytidine triphosphate + 0.226306 prot_G01220 → CDP + Fructose 1,6-bisphosphate | chloroplast | 2.7.1.11 | ATCol_0_5G58700 | -
UTP:pyruvate 2-O-phosphotransferase | Uridine diphosphate + Phosphoenolpyruvate + H+, proton + 0.00453322 prot_G00320 + 0.00651486 prot_G00918 → Pyruvate + Uridine triphosphate | chloroplast | 2.7.1.40 | ATCol_0_1G38420 and ATCol_0_3G31320 | -
UTP:D-fructose-6-phosphate 1-phosphotransferase | Uridine triphosphate + H+, proton + D-Fructose 6-phosphate + 0.226403 prot_G00535 → Uridine diphosphate + Fructose 1,6-bisphosphate | chloroplast | 2.7.1.11 | ATCol_0_2G28080 | -
UTP:pyruvate 2-O-phosphotransferase | Uridine diphosphate + Phosphoenolpyruvate + H+, proton + 0.00651486 prot_G00918 + 0.00459929 prot_G01310 → Pyruvate + Uridine triphosphate | chloroplast | 2.7.1.40 | ATCol_0_3G31320 and ATCol_0_5G50560 | -
UTP:D-fructose-6-phosphate 1-phosphotransferase | Uridine triphosphate + H+, proton + D-Fructose 6-phosphate + 0.226306 prot_G01220 → Uridine diphosphate + Fructose 1,6-bisphosphate | chloroplast | 2.7.1.11 | ATCol_0_5G58700 | -
ITP:pyruvate 2-O-phosphotransferase | Phosphoenolpyruvate + 2 H+, proton + IDP + 0.00453322 prot_G00320 + 0.00651486 prot_G00918 → Pyruvate + ITP | chloroplast | 2.7.1.40 | ATCol_0_1G38420 and ATCol_0_3G31320 | -
ITP:D-fructose-6-phosphate 1-phosphotransferase | ITP + D-Fructose 6-phosphate + 0.226403 prot_G00535 → IDP + Fructose 1,6-bisphosphate | chloroplast | 2.7.1.11 | ATCol_0_2G28080 | -
ITP:pyruvate 2-O-phosphotransferase | Phosphoenolpyruvate + 2 H+, proton + IDP + 0.00651486 prot_G00918 + 0.00459929 prot_G01310 → Pyruvate + ITP | chloroplast | 2.7.1.40 | ATCol_0_3G31320 and ATCol_0_5G50560 | -
ITP:D-fructose-6-phosphate 1-phosphotransferase | ITP + D-Fructose 6-phosphate + 0.226306 prot_G01220 → IDP + Fructose 1,6-bisphosphate | chloroplast | 2.7.1.11 | ATCol_0_5G58700 | -
ADP:D-ribose-5-phosphate adenylyltransferase | Adenosine 5-diphosphate + 3 H+, proton + D-Ribose 5-phosphate + 0.448643 prot_standard → Orthophosphate + ADP-ribose | chloroplast | 2.7.7.35 | - | -
dATP:pyruvate 2-O-phosphotransferase | Phosphoenolpyruvate + H+, proton + dADP + 0.00453322 prot_G00320 + 0.00651486 prot_G00918 → Pyruvate + dATP | chloroplast | 2.7.1.40 | ATCol_0_1G38420 and ATCol_0_3G31320 | -
dATP:pyruvate 2-O-phosphotransferase | Phosphoenolpyruvate + H+, proton + dADP + 0.00651486 prot_G00918 + 0.00459929 prot_G01310 → Pyruvate + dATP | chloroplast | 2.7.1.40 | ATCol_0_3G31320 and ATCol_0_5G50560 | -
L-glutamine:phenylpyruvate aminotransferase | Glutamine + H+, proton + Phenylpyruvate + 0.448643 prot_standard → 2-Oxoglutaramate + Phenylalanine | chloroplast | 2.6.1.64 | - | -
L-glutamine:phenylpyruvate aminotransferase (reversible) | 2-Oxoglutaramate + Phenylalanine + 0.448643 prot_standard → Glutamine + H+, proton + Phenylpyruvate | chloroplast | 2.6.1.64 | - | -
5,10-Methenyltetrahydrofolate 5-hydrolase (decyclizing) (reversible) | H+, proton + 10-Formyltetrahydrofolate + 0.0589511 prot_G00939 → H2O, water + 5,10-Methenyltetrahydrofolate | chloroplast | 3.5.4.9 | ATCol_0_4G15400 | -
spontaneous NADPH damaging; MNXR159750 | H2O, water + Nicotinamide adenine dinucleotide phosphate - reduced + 0.448643 prot_standard → (6S)-6beta-Hydroxy-1,4,5,6-tetrahydronicotinamide-adenine dinucleotide phosphate | chloroplast | - | - | -
adenosine-3',5'-bisphosphate 3'-phosphohydrolase | H2O, water + Adenosine 3',5'-bisphosphate + 0.448643 prot_standard → Adenosine 5-monophosphate + Orthophosphate | chloroplast | 3.1.3.7, 3.1.3.97 | - | -
AMP,sulfite:thioredoxin-disulfide oxidoreductase (adenosine-5'-phosphosulfate-forming) | Adenosine 5-monophosphate + 2 H+, proton + Sulfite + Thioredoxin disulfide + 0.448643 prot_standard → Adenosine 5-phosphosulfate + Thioredoxin | chloroplast | 1.8.4.10 | - | -
R12690 | Thioredoxin + [Protein]-S-sulfanyl-L-cysteine + 0.448643 prot_standard → H+, proton + Thioredoxin disulfide + [Protein]-L-cysteine + Hydrosulfide | chloroplast | 2.8.1.2 | - | -
dimethylallyl-diphosphate:isopentenyl-diphosphate dimethylallylcistransferase | 3 H+, proton + [PR0101] Isopentenyl_diphosphate + Dimethylallyl_diphosphate + 0.448643 prot_standard → Diphosphate, Pyrophosphate + Neryl diphosphate | chloroplast | 2.5.1.142, 2.5.1.28, 2.5.1.92 | - | -
rxn12008 | Diphosphate, Pyrophosphate + all-trans-Octaprenyl diphosphate + 27.7594 prot_Q5M731 → [PR0101] Isopentenyl_diphosphate + all-trans-Heptaprenyl diphosphate | chloroplast | 2.5.1.- | At1g22940 | -
trans-hexaprenyltranstransferase | [PR0101] Isopentenyl_diphosphate + all-trans-Hexaprenyl diphosphate + 34.2924 prot_Q5M731 → Diphosphate, Pyrophosphate + all-trans-Heptaprenyl diphosphate | chloroplast | 2.5.1.- | At1g22940 | -
rxn12008 | Diphosphate, Pyrophosphate + all-trans-Octaprenyl diphosphate + 76.9609 prot_Q8S948 → [PR0101] Isopentenyl_diphosphate + all-trans-Heptaprenyl diphosphate | chloroplast | 2.5.1.- | At1g78510 | -
trans-hexaprenyltranstransferase | [PR0101] Isopentenyl_diphosphate + all-trans-Hexaprenyl diphosphate + 80.4705 prot_Q8S948 → Diphosphate, Pyrophosphate + all-trans-Heptaprenyl diphosphate | chloroplast | 2.5.1.- | At1g78510 | -
rxn12008 | Diphosphate, Pyrophosphate + all-trans-Octaprenyl diphosphate + 225.295 prot_Q9ZU77 → [PR0101] Isopentenyl_diphosphate + all-trans-Heptaprenyl diphosphate | chloroplast | 2.5.1.- | At2g18620 | -
trans-hexaprenyltranstransferase | [PR0101] Isopentenyl_diphosphate + all-trans-Hexaprenyl diphosphate + 236.586 prot_Q9ZU77 → Diphosphate, Pyrophosphate + all-trans-Heptaprenyl diphosphate | chloroplast | 2.5.1.- | At2g18620 | -
rxn12008 | Diphosphate, Pyrophosphate + all-trans-Octaprenyl diphosphate + 27.6895 prot_Q9LRR0 → [PR0101] Isopentenyl_diphosphate + all-trans-Heptaprenyl diphosphate | chloroplast | 2.5.1.- | At3g14510 | -
trans-hexaprenyltranstransferase | [PR0101] Isopentenyl_diphosphate + all-trans-Hexaprenyl diphosphate + 28.9043 prot_Q9LRR0 → Diphosphate, Pyrophosphate + all-trans-Heptaprenyl diphosphate | chloroplast | 2.5.1.- | At3g14510 | -
rxn12008 | Diphosphate, Pyrophosphate + all-trans-Octaprenyl diphosphate + 583.832 prot_Q9LUE1 → [PR0101] Isopentenyl_diphosphate + all-trans-Heptaprenyl diphosphate | chloroplast | 2.5.1.- | At3g14530 | -
trans-hexaprenyltranstransferase | [PR0101] Isopentenyl_diphosphate + all-trans-Hexaprenyl diphosphate + 603.511 prot_Q9LUE1 → Diphosphate, Pyrophosphate + all-trans-Heptaprenyl diphosphate | chloroplast | 2.5.1.- | At3g14530 | -
rxn12008 | Diphosphate, Pyrophosphate + all-trans-Octaprenyl diphosphate + 36.6633 prot_Q9LUD9 → [PR0101] Isopentenyl_diphosphate + all-trans-Heptaprenyl diphosphate | chloroplast | 2.5.1.- | At3g14550 | -
trans-hexaprenyltranstransferase | [PR0101] Isopentenyl_diphosphate + all-trans-Hexaprenyl diphosphate + 38.5495 prot_Q9LUD9 → Diphosphate, Pyrophosphate + all-trans-Heptaprenyl diphosphate | chloroplast | 2.5.1.- | At3g14550 | -
rxn12008 | Diphosphate, Pyrophosphate + all-trans-Octaprenyl diphosphate + 37.3429 prot_Q9LIA0 → [PR0101] Isopentenyl_diphosphate + all-trans-Heptaprenyl diphosphate | chloroplast | 2.5.1.- | At3g29430 | -
trans-hexaprenyltranstransferase | [PR0101] Isopentenyl_diphosphate + all-trans-Hexaprenyl diphosphate + 39.4941 prot_Q9LIA0 → Diphosphate, Pyrophosphate + all-trans-Heptaprenyl diphosphate | chloroplast | 2.5.1.- | At3g29430 | -
rxn12008 | Diphosphate, Pyrophosphate + all-trans-Octaprenyl diphosphate + 93.9666 prot_Q9LHR4 → [PR0101] Isopentenyl_diphosphate + all-trans-Heptaprenyl diphosphate | chloroplast | 2.5.1.- | At3g32040 | -
trans-hexaprenyltranstransferase | [PR0101] Isopentenyl_diphosphate + all-trans-Hexaprenyl diphosphate + 98.4127 prot_Q9LHR4 → Diphosphate, Pyrophosphate + all-trans-Heptaprenyl diphosphate | chloroplast | 2.5.1.- | At3g32040 | -
rxn12008 | Diphosphate, Pyrophosphate + all-trans-Octaprenyl diphosphate + 22.3278 prot_P34802 → [PR0101] Isopentenyl_diphosphate + all-trans-Heptaprenyl diphosphate | chloroplast | 2.5.1.- | At4g36810 | -
trans-hexaprenyltranstransferase | [PR0101] Isopentenyl_diphosphate + all-trans-Hexaprenyl diphosphate + 23.8807 prot_P34802 → Diphosphate, Pyrophosphate + all-trans-Heptaprenyl diphosphate | chloroplast | 2.5.1.- | At4g36810 | -
(reversible) | Diphosphate, Pyrophosphate + 2-cis,6-cis-Farnesyl diphosphate + 0.448643 prot_standard → [PR0101] Isopentenyl_diphosphate + Neryl diphosphate | chloroplast | 2.5.1.142, 2.5.1.92 | - | -
PPTT | [PR0101] Isopentenyl_diphosphate + all-trans-Pentaprenyl diphosphate + 39.6107 prot_Q5M731 → Diphosphate, Pyrophosphate + all-trans-Hexaprenyl diphosphate | chloroplast | 2.5.1.- | At1g22940 | -
(reversible) | Diphosphate, Pyrophosphate + Nerylneryl diphosphate + 0.448643 prot_standard → [PR0101] Isopentenyl_diphosphate + 2-cis,6-cis-Farnesyl diphosphate | chloroplast | 2.5.1.142 | - | -
PPTT | [PR0101] Isopentenyl_diphosphate + all-trans-Pentaprenyl diphosphate + 83.1799 prot_Q8S948 → Diphosphate, Pyrophosphate + all-trans-Hexaprenyl diphosphate | chloroplast | 2.5.1.- | At1g78510 | -
PPTT | [PR0101] Isopentenyl_diphosphate + all-trans-Pentaprenyl diphosphate + 244.955 prot_Q9ZU77 → Diphosphate, Pyrophosphate + all-trans-Hexaprenyl diphosphate | chloroplast | 2.5.1.- | At2g18620 | -
PPTT | [PR0101] Isopentenyl_diphosphate + all-trans-Pentaprenyl diphosphate + 29.8548 prot_Q9LRR0 → Diphosphate, Pyrophosphate + all-trans-Hexaprenyl diphosphate | chloroplast | 2.5.1.- | At3g14510 | -
PPTT | [PR0101] Isopentenyl_diphosphate + all-trans-Pentaprenyl diphosphate + 617.385 prot_Q9LUE1 → Diphosphate, Pyrophosphate + all-trans-Hexaprenyl diphosphate | chloroplast | 2.5.1.- | At3g14530 | -
PPTT | [PR0101] Isopentenyl_diphosphate + all-trans-Pentaprenyl diphosphate + 40.0223 prot_Q9LUD9 → Diphosphate, Pyrophosphate + all-trans-Hexaprenyl diphosphate | chloroplast | 2.5.1.- | At3g14550 | -
PPTT | [PR0101] Isopentenyl_diphosphate + all-trans-Pentaprenyl diphosphate + 41.1821 prot_Q9LIA0 → Diphosphate, Pyrophosphate + all-trans-Hexaprenyl diphosphate | chloroplast | 2.5.1.- | At3g29430 | -
PPTT | [PR0101] Isopentenyl_diphosphate + all-trans-Pentaprenyl diphosphate + 101.841 prot_Q9LHR4 → Diphosphate, Pyrophosphate + all-trans-Hexaprenyl diphosphate | chloroplast | 2.5.1.- | At3g32040 | -
PPTT | [PR0101] Isopentenyl_diphosphate + all-trans-Pentaprenyl diphosphate + 24.8043 prot_P34802 → Diphosphate, Pyrophosphate + all-trans-Hexaprenyl diphosphate | chloroplast | 2.5.1.- | At4g36810 | -
(E)-octaprenyl-diphosphate:isopentenyl-diphosphate octaprenyltranstransferase | [PR0101] Isopentenyl_diphosphate + all-trans-Octaprenyl diphosphate + 27.7594 prot_Q5M731 → Diphosphate, Pyrophosphate + all-trans-Nonaprenyl diphosphate | chloroplast | 2.5.1.- | At1g22940 | -
(E)-octaprenyl-diphosphate:isopentenyl-diphosphate octaprenyltranstransferase | [PR0101] Isopentenyl_diphosphate + all-trans-Octaprenyl diphosphate + 76.9609 prot_Q8S948 → Diphosphate, Pyrophosphate + all-trans-Nonaprenyl diphosphate | chloroplast | 2.5.1.- | At1g78510 | -
(E)-octaprenyl-diphosphate:isopentenyl-diphosphate octaprenyltranstransferase | [PR0101] Isopentenyl_diphosphate + all-trans-Octaprenyl diphosphate + 225.295 prot_Q9ZU77 → Diphosphate, Pyrophosphate + all-trans-Nonaprenyl diphosphate | chloroplast | 2.5.1.- | At2g18620 | -
(E)-octaprenyl-diphosphate:isopentenyl-diphosphate octaprenyltranstransferase | [PR0101] Isopentenyl_diphosphate + all-trans-Octaprenyl diphosphate + 27.6895 prot_Q9LRR0 → Diphosphate, Pyrophosphate + all-trans-Nonaprenyl diphosphate | chloroplast | 2.5.1.- | At3g14510 | -
(E)-octaprenyl-diphosphate:isopentenyl-diphosphate octaprenyltranstransferase | [PR0101] Isopentenyl_diphosphate + all-trans-Octaprenyl diphosphate + 583.832 prot_Q9LUE1 → Diphosphate, Pyrophosphate + all-trans-Nonaprenyl diphosphate | chloroplast | 2.5.1.- | At3g14530 | -
(E)-octaprenyl-diphosphate:isopentenyl-diphosphate octaprenyltranstransferase | [PR0101] Isopentenyl_diphosphate + all-trans-Octaprenyl diphosphate + 36.6633 prot_Q9LUD9 → Diphosphate, Pyrophosphate + all-trans-Nonaprenyl diphosphate | chloroplast | 2.5.1.- | At3g14550 | -
(E)-octaprenyl-diphosphate:isopentenyl-diphosphate octaprenyltranstransferase | [PR0101] Isopentenyl_diphosphate + all-trans-Octaprenyl diphosphate + 37.3429 prot_Q9LIA0 → Diphosphate, Pyrophosphate + all-trans-Nonaprenyl diphosphate | chloroplast | 2.5.1.- | At3g29430 | -
(E)-octaprenyl-diphosphate:isopentenyl-diphosphate octaprenyltranstransferase | [PR0101] Isopentenyl_diphosphate + all-trans-Octaprenyl diphosphate + 93.9666 prot_Q9LHR4 → Diphosphate, Pyrophosphate + all-trans-Nonaprenyl diphosphate | chloroplast | 2.5.1.- | At3g32040 | -
(E)-octaprenyl-diphosphate:isopentenyl-diphosphate octaprenyltranstransferase | [PR0101] Isopentenyl_diphosphate + all-trans-Octaprenyl diphosphate + 22.3278 prot_P34802 → Diphosphate, Pyrophosphate + all-trans-Nonaprenyl diphosphate | chloroplast | 2.5.1.- | At4g36810 | -
R12638 | [PR0101] Isopentenyl_diphosphate + Neryl diphosphate + 0.448643 prot_standard → Diphosphate, Pyrophosphate + 2-cis,6-cis-Farnesyl diphosphate | chloroplast | 2.5.1.142, 2.5.1.92 | - | -
R12639 | [PR0101] Isopentenyl_diphosphate + 2-cis,6-cis-Farnesyl diphosphate + 0.448643 prot_standard → Diphosphate, Pyrophosphate + Nerylneryl diphosphate | chloroplast | 2.5.1.142 | - | -
(E)-heptaprenyl-diphosphate:isopentenyl-diphosphate heptaprenyltranstransferase | [PR0101] Isopentenyl_diphosphate + all-trans-Heptaprenyl diphosphate + 36.0549 prot_Q5M731 → Diphosphate, Pyrophosphate + all-trans-Octaprenyl diphosphate | chloroplast | - | At1g22940 | -
(E)-heptaprenyl-diphosphate:isopentenyl-diphosphate heptaprenyltranstransferase | [PR0101] Isopentenyl_diphosphate + all-trans-Heptaprenyl diphosphate + 0.4159 prot_Q8S948 → Diphosphate, Pyrophosphate + all-trans-Octaprenyl diphosphate | chloroplast | - | At1g78510 | -
(E)-heptaprenyl-diphosphate:isopentenyl-diphosphate heptaprenyltranstransferase | [PR0101] Isopentenyl_diphosphate + all-trans-Heptaprenyl diphosphate + 9.44192 prot_Q9ZU77 → Diphosphate, Pyrophosphate + all-trans-Octaprenyl diphosphate | chloroplast | - | At2g18620 | -
(E)-heptaprenyl-diphosphate:isopentenyl-diphosphate heptaprenyltranstransferase | [PR0101] Isopentenyl_diphosphate + all-trans-Heptaprenyl diphosphate + 9.82222 prot_Q9LRR0 → Diphosphate, Pyrophosphate + all-trans-Octaprenyl diphosphate | chloroplast | - | At3g14510 | -
(E)-heptaprenyl-diphosphate:isopentenyl-diphosphate heptaprenyltranstransferase | [PR0101] Isopentenyl_diphosphate + all-trans-Heptaprenyl diphosphate + 9.76591 prot_Q9LUE1 → Diphosphate, Pyrophosphate + all-trans-Octaprenyl diphosphate | chloroplast | - | At3g14530 | -
(E)-heptaprenyl-diphosphate:isopentenyl-diphosphate heptaprenyltranstransferase | [PR0101] Isopentenyl_diphosphate + all-trans-Heptaprenyl diphosphate + 9.80909 prot_Q9LUD9 → Diphosphate, Pyrophosphate + all-trans-Octaprenyl diphosphate | chloroplast | - | At3g14550 | -
(E)-heptaprenyl-diphosphate:isopentenyl-diphosphate heptaprenyltranstransferase | [PR0101] Isopentenyl_diphosphate + all-trans-Heptaprenyl diphosphate + 9.72273 prot_Q9LIA0 → Diphosphate, Pyrophosphate + all-trans-Octaprenyl diphosphate | chloroplast | - | At3g29430 | -
(E)-heptaprenyl-diphosphate:isopentenyl-diphosphate heptaprenyltranstransferase | [PR0101] Isopentenyl_diphosphate + all-trans-Heptaprenyl diphosphate + 9.83232 prot_Q9LHR4 → Diphosphate, Pyrophosphate + all-trans-Octaprenyl diphosphate | chloroplast | - | At3g32040 | -
(E)-heptaprenyl-diphosphate:isopentenyl-diphosphate heptaprenyltranstransferase | [PR0101] Isopentenyl_diphosphate + all-trans-Heptaprenyl diphosphate + 10.1449 prot_P34802 → Diphosphate, Pyrophosphate + all-trans-Octaprenyl diphosphate | chloroplast | - | At4g36810 | -
dGTP:pyruvate 2-O-phosphotransferase | Phosphoenolpyruvate + 2 H+, proton + dGDP + 0.00542854 prot_Q93Z53 + 0.00564667 prot_Q9LIK0 → Pyruvate + dGTP | chloroplast | 2.7.1.40 | At1g32440 and At3g22960 | -
dGTP:pyruvate 2-O-phosphotransferase | Phosphoenolpyruvate + 2 H+, proton + dGDP + 0.00550718 prot_Q9FLW9 + 0.00564667 prot_Q9LIK0 → Pyruvate + dGTP | chloroplast | 2.7.1.40 | At3g22960 and At5g52920 | -
NADPH:oxidized-thioredoxin oxidoreductase | Nicotinamide adenine dinucleotide phosphate - reduced + H+, proton + Thioredoxin disulfide + 0.14108 prot_O22229 → Nicotinamide adenine dinucleotide phosphate + Thioredoxin | chloroplast | 1.8.1.9 | At2g41680 | -
beta-D-Glucose 6-phosphate ketol-isomerase | 2 H+, proton + beta-D-glucose 6-phosphate + 0.00466817 prot_G00947 → D-Fructose 6-phosphate | chloroplast | 5.3.1.9 | ATCol_0_4G35980 | -
beta-D-Glucose 6-phosphate ketol-isomerase (reversible) | D-Fructose 6-phosphate + 0.0239154 prot_G00947 → 2 H+, proton + beta-D-glucose 6-phosphate | chloroplast | 5.3.1.9 | ATCol_0_4G35980 | -
guanosine 3'-diphosphate 5'-triphosphate 5'-phosphohydrolase (reversible) | Orthophosphate + H+, proton + Guanosine 3',5'-bis(diphosphate) + 0.448643 prot_standard → H2O, water + Guanosine 3'-diphosphate 5'-triphosphate | chloroplast | 3.6.1.11, 3.6.1.40 | - | -
sucrose alpha-glucohydrolase | H2O, water + Sucrose + 0.0138969 prot_Q9FK88 → D-Fructose + alpha-D-Glucose | chloroplast | 3.2.1.20, 3.2.1.26, 3.2.1.48 | At5g22510 | -
ADP-glucose:D-fructose 2-alpha-D-glucosyltransferase (reversible) | D-Fructose + ADP-Glucose + 0.647426 prot_Q00917 → Adenosine 5-diphosphate + H+, proton + Sucrose | chloroplast | 2.4.1.13 | At5g49190 | -
ADP-glucose:D-fructose 2-alpha-D-glucosyltransferase | Adenosine 5-diphosphate + H+, proton + Sucrose + 0.647426 prot_Q00917 → D-Fructose + ADP-Glucose | chloroplast | 2.4.1.13 | At5g49190 | -
ATP:adenylylsulfate 3'-phosphotransferase | Adenosine 5-triphosphate + H+, proton + Adenylyl selenate + 0.0304197 prot_Q43295 → Adenosine 5-diphosphate + 3'-Phosphoadenylyl selenate | chloroplast | 2.7.1.25 | At2g14750 | -
rxn11637 | Nicotinamide adenine dinucleotide phosphate - reduced + 3'-Phosphoadenylyl selenate + 0.448643 prot_standard → Nicotinamide adenine dinucleotide phosphate + Adenosine 3',5'-bisphosphate + 5 H+, proton + Selenite | chloroplast | - | - | -
ATP:adenylylsulfate 3'-phosphotransferase | Adenosine 5-triphosphate + H+, proton + Adenylyl selenate + 0.0326562 prot_O49196 → Adenosine 5-diphosphate + 3'-Phosphoadenylyl selenate | chloroplast | 2.7.1.25 | At4g39940 | -